AGORA2 Enterococcus faecalis B4270: Citric acid cycle
Organism: Enterococcus faecalis B4270
4 reactions and 6 genes.

reaction | equation | compartment | EC | gene rule | PMID
CITL: Citrate Lyase | Citrate → Acetate + Oxaloacetate | cytosol | 4.1.3.6 | SQG_RS04030 or SQG_RS04025 or SQG_RS04035 | -
MDH: Malate Dehydrogenase | L-malate + NAD+ ⇌ H+ + NADH + Oxaloacetate | cytosol | 1.1.1.299, 1.1.1.37 | 1157405.3.219_38.peg or 1157405.3.601_38.peg | -
FRD7: fumarate reductase | Fumarate + Ubiquinol-8 → Ubiquinone-8 + Succinate | cytosol | 1.3.99.1 | - | -
SUCD1: succinate dehydrogenase | FAD + Succinate ⇌ FADH2 + Fumarate | cytosol | 1.3.5.2 | SQG_RS18375 | -

Genes: SQG_RS04030, SQG_RS04025, SQG_RS04035, 1157405.3.219_38.peg, 1157405.3.601_38.peg, SQG_RS18375